Inorganic Ion Transport and Metabolism in Achromobacter xylosoxidans
Subsystem of Achromobacter xylosoxidans JMCD_G1432 (cristalzucsd/Achromobacter_xylosoxidans), a genome-scale metabolic model of Achromobacter xylosoxidans. It holds 78 reactions and 51 genes.
The model file names no subsystems; reactions are grouped by the subsystem or pathway that their identifiers have in BiGG, VMH, KEGG or MetaCyc, so a group may be only a fragment of its pathway.

1. Hydrogen sulfide oxidation (H2SO)
   2 O2 + Hydrogen sulfide -> 2 H+ + Sulfate  (cytoplasm)

2. O2 transport via diffusion (periplasm) (O2tpp)
   O2 [periplasm] <-> O2 [cytoplasm]
   Genes: none (spontaneous)

3. Fe-enterobactin transport via ABC system (periplasm) (FEENTERabcpp), EC 3.6.3.34
   ATP [cytoplasm] + H2O [cytoplasm] + Fe-enterobactin [periplasm] -> H+ [cytoplasm] + ADP [cytoplasm] + Phosphate [cytoplasm] + Fe-enterobactin [cytoplasm]
   Genes: (fig|222.466.peg.2390 and fig|222.466.peg.4791 and fig|222.466.peg.4792) or fig|222.466.peg.4793

4. Fe-enterobactin reduction via nadph (FEENTERR4)
   NADPH + 2 Fe-enterobactin -> H+ + 2 Fe2+ + NADP+ + 2 Enterochelin  (cytoplasm)
   Genes: fig|222.466.peg.1623

5. Iron (Fe+2) transport out via proton antiport (periplasm) (FE2t3pp)
   H+ [periplasm] + Fe2+ [cytoplasm] -> Fe2+ [periplasm] + H+ [cytoplasm]
   Genes: fig|222.466.peg.4536

6. Ferroxidase (FEROpp), EC 1.16.3.1
   4 Fe2+ + 4 H+ + O2 -> 2 H2O + 4 Iron (Fe3+)  (periplasm)
   Genes: fig|222.466.peg.817

7. Iron (III) transport via ABC system (periplasm to cytoplasm) (FE3abcpp), EC 3.6.3.30
   ATP [cytoplasm] + H2O [cytoplasm] + Iron (Fe3+) [periplasm] -> H+ [cytoplasm] + ADP [cytoplasm] + Phosphate [cytoplasm] + Iron (Fe3+) [cytoplasm]

8. Iron (II) transport in via proton symport (periplasm) (FE2t2pp)
   Fe2+ [periplasm] + H+ [periplasm] -> H+ [cytoplasm] + Fe2+ [cytoplasm]
   Genes: fig|222.466.peg.3785

9. Iron (+2) transport in via permease (no H+) (FE2tpp)
   Fe2+ [periplasm] -> Fe2+ [cytoplasm]
   Genes: fig|222.466.peg.1926

10. Ferrichrome transport via ABC system (periplasm) (FECRMabcpp), EC 3.6.3.34
   ATP [cytoplasm] + Ferrichrome [periplasm] + H2O [cytoplasm] -> H+ [cytoplasm] + ADP [cytoplasm] + Phosphate [cytoplasm] + Ferrichrome [cytoplasm]
   Genes: fig|222.466.peg.2390 and fig|222.466.peg.4791 and fig|222.466.peg.4792

11. Iron transport from ferric-dicitrate via ABC system (periplasm) (FE3DCITabcpp)
   ATP [cytoplasm] + H2O [cytoplasm] + Fe(III)dicitrate [periplasm] -> H+ [cytoplasm] + ADP [cytoplasm] + Phosphate [cytoplasm] + Iron (Fe3+) [cytoplasm] + 2 Citrate [cytoplasm]
   Genes: fig|222.466.peg.4791 and fig|222.466.peg.2390

12. Enterochelin transport (secretion periplasm) (FEENTERtex)
   H+ [periplasm] + Enterochelin [periplasm] -> H+ [cytoplasm] + Enterochelin [extracellular]
   Genes: fig|222.466.peg.393

13. Enterobactin Fe(III) binding (spontaneous) (FEENTERexs)
   Iron (Fe3+) + Enterochelin -> Fe-enterobactin  (extracellular)
   Genes: none (spontaneous)

14. Cyanide sulfurtransferase (periplasmic) (CYANSTpp), EC 2.8.1.1
   Hydrogen cyanide + Thiosulfate -> Thiocyanate + H+ + Sulfite  (periplasm)
   Genes: fig|222.466.peg.6460 or fig|222.466.peg.4762

15. Copper (Cu +1) ABC transporter (periplasm) (CU1abcpp), EC 3.6.3.54
   ATP [cytoplasm] + H2O [cytoplasm] + Cu+ [cytoplasm] -> H+ [cytoplasm] + ADP [cytoplasm] + Phosphate [cytoplasm] + Cu+ [periplasm]
   Genes: fig|222.466.peg.5235

16. Mercury (Hg+2) ABC transporter (periplasm) (HG2abcpp)
   Mercury charged 2 [cytoplasm] + ATP [cytoplasm] + H2O [cytoplasm] -> H+ [cytoplasm] + ADP [cytoplasm] + Phosphate [cytoplasm] + Mercury charged 2 [periplasm]
   Genes: fig|222.466.peg.5235

17. NO transport (diffusion) (NOtpp)
   Nitric oxide [periplasm] <-> Nitric oxide [cytoplasm]
   Genes: none (spontaneous)

18. Nitrious oxide transport (diffusion) (N2Otpp)
   Nitrous oxide [periplasm] <-> Nitrous oxide [cytoplasm]
   Genes: none (spontaneous)

19. Ferrichrome Fe(III)-loading reaction (spontaneous) (FECRMexs)
   Ferrichrome minus Fe(III) + Iron (Fe3+) -> Ferrichrome  (extracellular)
   Genes: none (spontaneous)

20. Aerobactin Fe-loading reaction (spontaneous) (ARBTNexs)
   Aerobactin minus Fe3 + Iron (Fe3+) -> Aerobactin  (extracellular)
   Genes: none (spontaneous)

21. Ferroxamine Fe3-loading reaction (spontaneous) (FEOXAMexs)
   Iron (Fe3+) + Ferroxamine minus Fe(3) -> Generic ferrioxamine-Fe-III  (extracellular)
   Genes: none (spontaneous)

22. Fe(III) hydroxamate Fe-loading reaction (spontaneaous) (FE3HOXexs)
   Iron (Fe3+) + Fe(III)hydoxamate, unloaded -> Fe(III)hydroxamate  (extracellular)
   Genes: none (spontaneous)

23. Silver transport out via proton antiport (AGt3)
   H+ [extracellular] + Silver [cytoplasm] -> Silver [extracellular] + H+ [cytoplasm]
   Genes: fig|222.466.peg.1259 and fig|222.466.peg.658 and fig|222.466.peg.6894

24. Coprogen Fe-loading reaction (spontaneaous) (CPGNexs)
   Coprogen unloaded (no Fe(III)) + Iron (Fe3+) -> Coprogen  (extracellular)
   Genes: none (spontaneous)

25. Sodium proton antiporter (H:NA is 2) (periplasm) (NAt3_2pp)
   2 H+ [periplasm] + Sodium [cytoplasm] -> 2 H+ [cytoplasm] + Sodium [periplasm]
   Genes: fig|222.466.peg.1331

26. Ammonia reversible transport (periplasm) (NH4tpp)
   Ammonium [periplasm] <-> Ammonium [cytoplasm]
   Genes: fig|222.466.peg.5900

27. Nitrate transport in via nitrite antiport (periplasm) (NO3t7pp)
   Nitrate [periplasm] + Nitrite [cytoplasm] -> Nitrite [periplasm] + Nitrate [cytoplasm]
   Genes: fig|222.466.peg.4682 or fig|222.466.peg.4682

28. Phosphate transport via ABC system (uptake, periplasm) (PIuabcpp), EC 3.6.3.27
   ATP [cytoplasm] + H2O [cytoplasm] + Phosphate [periplasm] -> H+ [cytoplasm] + ADP [cytoplasm] + 2 Phosphate [cytoplasm]
   Genes: fig|222.466.peg.2701 and fig|222.466.peg.2699 and fig|222.466.peg.2700 and fig|222.466.peg.2702

29. Tungstate transport via ABC system (periplasm) (TUNGSabcpp), EC 3.6.3.55
   ATP [cytoplasm] + Tungstate [periplasm] + H2O [cytoplasm] -> H+ [cytoplasm] + ADP [cytoplasm] + Phosphate [cytoplasm] + Tungstate [cytoplasm]
   Genes: fig|222.466.peg.2852 and fig|222.466.peg.2853 and fig|222.466.peg.2854

30. Molybdate transport via ABC system (periplasm) (MOBDabcpp), EC 3.6.3.29
   ATP [cytoplasm] + Molybdate [periplasm] + H2O [cytoplasm] -> H+ [cytoplasm] + ADP [cytoplasm] + Phosphate [cytoplasm] + Molybdate [cytoplasm]
   Genes: fig|222.466.peg.2852 and fig|222.466.peg.2853 and fig|222.466.peg.2854

31. Magnesium (Mg+2) ABC transporter (ubtake, periplasm) (MG2uabcpp), EC 3.6.3.2
   ATP [cytoplasm] + Magnesium [periplasm] + H2O [cytoplasm] -> H+ [cytoplasm] + Magnesium [cytoplasm] + ADP [cytoplasm] + Phosphate [cytoplasm]
   Genes: fig|222.466.peg.7178

32. Magnesium (Mg+2) transport in/out via proton antiport (periplasm) (MG2t3_2pp)
   2 H+ [cytoplasm] + Magnesium [periplasm] <-> 2 H+ [periplasm] + Magnesium [cytoplasm]

33. SO2 transport via diffusion (periplasm) (SO2tpp)
   Sulfur dioxide [periplasm] <-> Sulfur dioxide [cytoplasm]
   Genes: none (spontaneous)

34. Mercury (Hg+2) transport out via proton antiport (periplasm) (HG2t3pp)
   H+ [periplasm] + Mercury charged 2 [cytoplasm] -> H+ [cytoplasm] + Mercury charged 2 [periplasm]
   Genes: fig|222.466.peg.4536

35. Sodium transport out via proton antiport (cytoplasm to periplasm) (NAt3pp)
   H+ [periplasm] + Sodium [cytoplasm] -> H+ [cytoplasm] + Sodium [periplasm]
   Genes: fig|222.466.peg.3384

36. Sulfate transport in via proton symport (periplasm to cytoplasm) (SO4t2pp)
   H+ [periplasm] + Sulfate [periplasm] -> H+ [cytoplasm] + Sulfate [cytoplasm]

37. Ferric-dicitrate transport via ABC system (periplasm) (FE3HOXabcpp)
   ATP [cytoplasm] + H2O [cytoplasm] + Fe(III)hydroxamate [periplasm] -> H+ [cytoplasm] + ADP [cytoplasm] + Phosphate [cytoplasm] + Fe(III)hydroxamate [cytoplasm]
   Genes: fig|222.466.peg.2390 and fig|222.466.peg.4791

38. Calcium / sodium antiporter (1:1) (CAt6pp)
   Sodium [periplasm] + Calcium [cytoplasm] <-> Calcium [periplasm] + Sodium [cytoplasm]

39. Calcium (Ca+2) transport out via proton antiport (periplasm) (CA2t3pp)
   H+ [periplasm] + Calcium [cytoplasm] -> Calcium [periplasm] + H+ [cytoplasm]
   Genes: fig|222.466.peg.3384

40. Magnesium (+2) transport in via diffusion (MG2tpp)
   Magnesium [periplasm] -> Magnesium [cytoplasm]
   Genes: fig|222.466.peg.7422

41. Chloride transport out via proton antiport (2:1) (periplasm) (CLt3_2pp)
   H+ [cytoplasm] + 2 Chloride [periplasm] -> H+ [periplasm] + 2 Chloride [cytoplasm]
   Genes: fig|222.466.peg.1034

42. 23dhbsz3 Fe III transport via ABC system periplasm (DHBSZ3FEabcpp)
   ATP [cytoplasm] + H2O [cytoplasm] + 2-3-dihydroxybenzoylserine trimer-Fe-III [periplasm] -> H+ [cytoplasm] + ADP [cytoplasm] + Phosphate [cytoplasm] + 2-3-dihydroxybenzoylserine trimer-Fe-III [cytoplasm]
   Genes: fig|222.466.peg.2390 and fig|222.466.peg.4791 and fig|222.466.peg.4792 and fig|222.466.peg.4793

43. Fe(III)-(2,3-dihydroxybenzoylserine)3 reductase via NADPH (FE3DHBZS3R)
   NADPH + 2 2-3-dihydroxybenzoylserine trimer-Fe-III -> 3 H+ + 2 Fe2+ + NADP+ + 2 2-3-dihydroxybenzoylserine trimer  (cytoplasm)
   Genes: fig|222.466.peg.1623

44. Dicitrate Fe(III) binding (spontaneous) (FE3DCITexs)
   2 Citrate + Iron (Fe3+) -> Fe(III)dicitrate  (extracellular)
   Genes: none (spontaneous)

45. Selenatenate transport via ABC system (periplasm) (SELabcpp)
   ATP [cytoplasm] + Selenate [periplasm] + H2O [cytoplasm] -> H+ [cytoplasm] + ADP [cytoplasm] + Phosphate [cytoplasm] + Selenate [cytoplasm]
   Genes: fig|222.466.peg.4839 or fig|222.466.peg.4840

46. Phosphate reversible transport via symport (periplasm) (PIt2rpp)
   H+ [periplasm] + Phosphate [periplasm] -> H+ [cytoplasm] + Phosphate [cytoplasm]
   Genes: fig|222.466.peg.2558

47. Chloride ion transport in via diffusion (periplasm) (CLtipp)
   Chloride [periplasm] -> Chloride [cytoplasm]
   Genes: fig|222.466.peg.1034

48. Phosphate export via facillated diffusion (periplasm) (PItpp)
   Phosphate [cytoplasm] -> Phosphate [periplasm]
   Genes: fig|222.466.peg.6464

49. Ferric-dicitrate reductase via nadph (FE3DCITR5)
   2 Fe(III)dicitrate + NADPH -> H+ + 2 Fe2+ + NADP+ + 4 Citrate  (cytoplasm)
   Genes: fig|222.466.peg.1623

50. Aminoalkylphosphonate N-acetyltransferase (AMPNTAT)
   Acetyl-CoA + Aminomethylphosphonate -> 2-N-acetamidomethylphosphonate + CoA  (cytoplasm)
   Genes: fig|222.466.peg.5359

51. Thiosulfate transport via ABC system (periplasm) (TSULabcpp), EC 3.6.3.25
   ATP [cytoplasm] + H2O [cytoplasm] + Thiosulfate [periplasm] -> H+ [cytoplasm] + ADP [cytoplasm] + Phosphate [cytoplasm] + Thiosulfate [cytoplasm]
   Genes: fig|222.466.peg.6533

52. Sulfate transport via ABC system (periplasm) (SULabcpp), EC 3.6.3.25
   ATP [cytoplasm] + H2O [cytoplasm] + Sulfate [periplasm] -> H+ [cytoplasm] + ADP [cytoplasm] + Phosphate [cytoplasm] + Sulfate [cytoplasm]
   Genes: fig|222.466.peg.6533

53. FMNH2-dependent monooxygenase (FDMO), EC 1.14.14.5
   O2 + Isethionic acid + Reduced FMN -> H+ + Sulfite + H2O + FMN + Glycolaldehyde  (cytoplasm)
   Genes: fig|222.466.peg.587

54. FMNH2-dependent monooxygenase (ethanesulfonate) (FDMO3)
   O2 + Reduced FMN + Ethanesulfonate -> H+ + Sulfite + H2O + FMN + Acetaldehyde  (cytoplasm)
   Genes: fig|222.466.peg.587

55. FMNH2-dependent monooxygenase (butanesulfonate) (FDMO4), EC 1.14.14.5
   O2 + Butanesulfonate + Reduced FMN -> Butanal + H+ + Sulfite + H2O + FMN  (cytoplasm)
   Genes: fig|222.466.peg.587

56. FMNH2-dependent monooxygenase (sulfoacetate) (FDMO6)
   O2 + Sulfoacetate + Reduced FMN -> H+ + Sulfite + Glyoxylate + H2O + FMN  (cytoplasm)
   Genes: fig|222.466.peg.587

57. FMNH2-dependent monooxygenase (methanesulfonate) (FDMO2), EC 1.14.14.34, 1.14.14.5
   O2 + Reduced FMN + Methanesulfonate -> H+ + Formaldehyde + Sulfite + H2O + FMN  (cytoplasm)
   Genes: fig|222.466.peg.587

58. Potassium transport in via proton symport (periplasm) (Kt2pp)
   H+ [periplasm] + Potassium [periplasm] -> H+ [cytoplasm] + Potassium [cytoplasm]
   Genes: fig|222.466.peg.1454 or fig|222.466.peg.1450

59. Potassium transport out via proton antiport (periplasm) (Kt3pp)
   H+ [periplasm] + Potassium [cytoplasm] -> H+ [cytoplasm] + Potassium [periplasm]
   Genes: fig|222.466.peg.3384 or fig|222.466.peg.7044

60. Potassium ABC transporter (periplasm) (Kabcpp), EC 3.6.3.10, 3.6.3.12
   ATP [cytoplasm] + H2O [cytoplasm] + Potassium [periplasm] -> H+ [cytoplasm] + ADP [cytoplasm] + Phosphate [cytoplasm] + Potassium [cytoplasm]
   Genes: fig|222.466.peg.7096 and fig|222.466.peg.7095 and (fig|222.466.peg.7094 or fig|222.466.peg.7094)

61. Cadmium (Cd+2) transport out via proton antiport (periplasm) (CD2t3pp)
   Cadmium [cytoplasm] + H+ [periplasm] -> H+ [cytoplasm] + Cadmium [periplasm]
   Genes: fig|222.466.peg.6574

62. Cadmium (+2) transport in via permease (no H+) (CD2tpp)
   Cadmium [periplasm] -> Cadmium [cytoplasm]
   Genes: fig|222.466.peg.1926

63. Cadmium (Cd+2) ABC transporter (periplasm) (CD2abcpp), EC 3.6.3.46, 3.6.3.3
   Cadmium [cytoplasm] + ATP [cytoplasm] + H2O [cytoplasm] -> H+ [cytoplasm] + Cadmium [periplasm] + ADP [cytoplasm] + Phosphate [cytoplasm]
   Genes: fig|222.466.peg.5594 or fig|222.466.peg.5235

64. Zinc (Zn+2) transport via ABC system (periplasm) (ZNabcpp), EC 3.6.3.5
   Zinc [periplasm] + ATP [cytoplasm] + H2O [cytoplasm] -> H+ [cytoplasm] + ADP [cytoplasm] + Phosphate [cytoplasm] + Zinc [cytoplasm]
   Genes: fig|222.466.peg.1268 and fig|222.466.peg.1269 and fig|222.466.peg.1267

65. Zinc (Zn+2) ABC transporter, efflux (periplasm) (ZN2abcpp), EC 3.6.3.5
   Zinc [cytoplasm] + ATP [cytoplasm] + H2O [cytoplasm] -> H+ [cytoplasm] + ADP [cytoplasm] + Phosphate [cytoplasm] + Zinc [periplasm]
   Genes: fig|222.466.peg.5235

66. Zinc transport in via permease (no H+) (ZN2tpp)
   Zinc [periplasm] -> Zinc [cytoplasm]
   Genes: fig|222.466.peg.1926

67. Zinc (Zn+2) transport out via proton antiport (periplasm) (ZN2t3pp)
   H+ [periplasm] + Zinc [cytoplasm] -> H+ [cytoplasm] + Zinc [periplasm]
   Genes: fig|222.466.peg.6574

68. Nickel transport via ABC system (uptake, periplasm) (NI2uabcpp), EC 3.6.3.24
   ATP [cytoplasm] + Nickel [periplasm] + H2O [cytoplasm] -> H+ [cytoplasm] + Nickel [cytoplasm] + ADP [cytoplasm] + Phosphate [cytoplasm]
   Genes: fig|222.466.peg.7178

69. Nickle (Ni+2) ABC transporter (periplasm) (NI2abcpp), EC 3.6.3.24
   Nickel [cytoplasm] + ATP [cytoplasm] + H2O [cytoplasm] -> H+ [cytoplasm] + ADP [cytoplasm] + Phosphate [cytoplasm] + Nickel [periplasm]
   Genes: fig|222.466.peg.5235

70. Nickel (+2) transport in via permease (no H+) (NI2tpp)
   Nickel [periplasm] -> Nickel [cytoplasm]
   Genes: fig|222.466.peg.3247

71. Nickle (Ni+2) transport out via proton antiport (periplasm) (NI2t3pp)
   Nickel [cytoplasm] + H+ [periplasm] -> H+ [cytoplasm] + Nickel [periplasm]
   Genes: fig|222.466.peg.4536 or fig|222.466.peg.6574

72. Copper (Cu+2) ABC transporter (periplasm) (CU2abcpp), EC 3.6.3.4
   ATP [cytoplasm] + Copper [cytoplasm] + H2O [cytoplasm] -> Copper [periplasm] + H+ [cytoplasm] + ADP [cytoplasm] + Phosphate [cytoplasm]
   Genes: fig|222.466.peg.5235 or fig|222.466.peg.5594 or fig|222.466.peg.3164 or fig|222.466.peg.2887

73. Copper transport in via permease (no H+) (CU2tpp)
   Copper [periplasm] -> Copper [cytoplasm]
   Genes: fig|222.466.peg.1926

74. Cobalt (Co+2) ABC transporter (periplasm) (COBALT2abcpp)
   ATP [cytoplasm] + Co2+ [cytoplasm] + H2O [cytoplasm] -> H+ [cytoplasm] + ADP [cytoplasm] + Phosphate [cytoplasm] + Co2+ [periplasm]
   Genes: fig|222.466.peg.5235

75. Cobalt transport in via permease (no H+) (COBALT2tpp)
   Co2+ [periplasm] -> Co2+ [cytoplasm]
   Genes: fig|222.466.peg.3247

76. Cobalt (Co+2) transport out via proton antiport (periplasm) (COBALT2t3pp)
   H+ [periplasm] + Co2+ [cytoplasm] -> H+ [cytoplasm] + Co2+ [periplasm]
   Genes: fig|222.466.peg.6574

77. Manganese transport in via permease (no H+) (MN2tpp)
   Manganese [periplasm] -> Manganese [cytoplasm]
   Genes: fig|222.466.peg.1926

78. Manganese (Mn+2) transport out via proton antiport (periplasm) (MN2t3pp)
   Manganese [cytoplasm] + H+ [periplasm] -> H+ [cytoplasm] + Manganese [periplasm]
   Genes: fig|222.466.peg.6574